One subsystem of 2014_05_15_model (marichards/methanococcus), a genome-scale metabolic model of an organism or community that the file does not name: 4 reactions and 2 genes.
The model file names no subsystems; reactions are grouped by the subsystem or pathway that their identifiers have in BiGG, VMH, KEGG or MetaCyc, so a group may be only a fragment of its pathway.

1. dTTP:alpha-D-glucose-1-phosphate thymidylyltransferase, EC 2.7.7.24
   TTP + Glucose-1-phosphate => PPi + dTDPglucose  (cytosol)
   Genes: mmp1076

2. dTDPglucose 4,6-hydro-lyase, EC 4.2.1.46
   dTDPglucose => H2O + dTDP-4-oxo-6-deoxy-D-glucose  (cytosol)
   Genes: mmp1090

3. dTDP-4-dehydro-6-deoxy-D-glucose 3,5-epimerase, EC 5.1.3.13
   dTDP-4-oxo-6-deoxy-D-glucose => dTDP-4-oxo-L-rhamnose  (cytosol)

4. dTDP-6-deoxy-L-mannose:NADP+ 4-oxidoreductase, EC 1.1.1.133
   H + NADPH + dTDP-4-oxo-L-rhamnose => NADP + dTDP-rhamnose  (cytosol)

Genes: mmp1076, mmp1090

Subsystem: Streptomycin biosynthesis